# Caprolactam degradation - Arsenophonus apicola aApi_AU
KEGG pathway aapc00930
Organism: Arsenophonus apicola aApi_AU (Prokaryotes > Bacteria > Enterobacteria > Arsenophonus)
The steps and any description are KEGG's general ones. This genome's genes are matched to them by orthology.
Only part of this genome's gene assignments is listed here.
Class: Metabolism > Xenobiotics biodegradation and metabolism

Reactions:
* 5-Carboxy-2-pentenoyl-CoA => (3S)-3-Hydroxyadipyl-CoA. 5-Carboxy-2-pentenoyl-CoA + H2O <=> (3S)-3-Hydroxyadipyl-CoA (R06942, EC 4.2.1.17). Catalysed by 3-hydroxyacyl-CoA dehydrogenase / enoyl-CoA hydratase / 3-hydroxybutyryl-CoA epimerase: fadJ (QG404_06110); 3-hydroxyacyl-CoA dehydrogenase / enoyl-CoA hydratase / 3-hydroxybutyryl-CoA epimerase / enoyl-CoA isomerase: fadB (QG404_12210).
* (3S)-3-Hydroxyadipyl-CoA => 3-Oxoadipyl-CoA. (3S)-3-Hydroxyadipyl-CoA + NAD+ <=> 3-Oxoadipyl-CoA + NADH + H+ (R06941, EC 1.1.1.35). Catalysed by 3-hydroxyacyl-CoA dehydrogenase / enoyl-CoA hydratase / 3-hydroxybutyryl-CoA epimerase: fadJ; 3-hydroxyacyl-CoA dehydrogenase / enoyl-CoA hydratase / 3-hydroxybutyryl-CoA epimerase / enoyl-CoA isomerase: fadB.
